# Metabolic pathways - Burkholderia sp. CCGE1001 (part 6 of 10)
KEGG pathway bug01100
Organism: Burkholderia sp. CCGE1001 (Prokaryotes > Bacteria > Betaproteobacteria > Burkholderia)
Projected from a reference pathway through KEGG orthologs, so not all of it need apply to this organism.

Trans-cinnamate degradation, trans-cinnamate => acetyl-CoA (module M00545, partly present):
(7) 2-Hydroxy-2,4-pentadienoate <=> 4-Hydroxy-2-oxopentanoate. Reaction R02601 (BC1001_0833, BC1001_1523, BC1001_3833, BC1001_4804), as in step 5 of module M00569.
(8) 4-Hydroxy-2-oxopentanoate <=> Acetaldehyde. Reaction R00750 (BC1001_0836), as in step 6 of module M00569.
(9) Acetaldehyde <=> Acetyl-CoA. Reaction R00228 (BC1001_0835, BC1001_3832), as in step 7 of module M00569.

Purine degradation, xanthine => urea (module M00546, partly present):
(1) Xanthine <=> Urate. Reaction R02103 (BC1001_3643, BC1001_5210, BC1001_3644, BC1001_5211, BC1001_0499, BC1001_2669, BC1001_0500, BC1001_2670, BC1001_3645, BC1001_5212), as in step 7 of module M00958.
(2) Urate <=> 5-Hydroxyisourate. Reaction R02106 or R09514. No gene is listed for this step.
(3) 5-Hydroxyisourate <=> 5-Hydroxy-2-oxo-4-ureido-2,5-dihydro-1H-imidazole-5-carboxylate. 5-Hydroxyisourate + H2O <=> 5-Hydroxy-2-oxo-4-ureido-2,5-dihydro-1H-imidazole-5-carboxylate (R06601, EC 3.5.2.17). Catalysed by 5-hydroxyisourate hydrolase: BC1001_1459.
(4) 5-Hydroxy-2-oxo-4-ureido-2,5-dihydro-1H-imidazole-5-carboxylate <=> (S)-Allantoin. 5-Hydroxy-2-oxo-4-ureido-2,5-dihydro-1H-imidazole-5-carboxylate <=> (S)-Allantoin + CO2 (R06604, EC 4.1.1.97). Catalysed by 2-oxo-4-hydroxy-4-carboxy-5-ureidoimidazoline decarboxylase: BC1001_1455.
(5) (S)-Allantoin <=> Allantoate. (S)-Allantoin + H2O <=> Allantoate (R02425, EC 3.5.2.5). Catalysed by allantoinase: BC1001_1454.
(6) Allantoate <=> Urea. Allantoate + H2O <=> (S)-Ureidoglycolate + Urea (R02422, EC 3.5.3.4). Catalysed by allantoicase: BC1001_1456, BC1001_3030.

Assimilatory sulfate reduction, sulfate => H2S (module M00176, partly present):
(1) Sulfate <=> Adenylyl sulfate. ATP + Sulfate <=> Diphosphate + Adenylyl sulfate (R00529, EC 2.7.7.4). Catalysed by sulfate adenylyltransferase subunit 1: BC1001_0733; sulfate adenylyltransferase subunit 2: BC1001_0732.
(2) Adenylyl sulfate <=> 3'-Phosphoadenylyl sulfate. ATP + Adenylyl sulfate <=> ADP + 3'-Phosphoadenylyl sulfate (R00509, EC 2.7.1.25). Catalysed by adenylylsulfate kinase: BC1001_0640, cysC1 (BC1001_PA6186), cysC2 (BC1001_PA6286), cysC3 (BC1001_PA6521).
(3) 3'-Phosphoadenylyl sulfate <=> Sulfite. Thioredoxin + 3'-Phosphoadenylyl sulfate <=> Thioredoxin disulfide + Sulfite + Adenosine 3',5'-bisphosphate (R02021, EC 1.8.4.8). Catalysed by phosphoadenosine phosphosulfate reductase: BC1001_0731.
(4) Sulfite <=> Hydrogen sulfide. Hydrogen sulfide + 3 NADP+ + 3 H2O <=> Sulfite + 3 NADPH + 3 H+ (R00858, EC 1.8.1.2). Catalysed by sulfite reductase (NADPH) hemoprotein beta-component: BC1001_0729.

Galacturonate degradation, bacteria, galacturonate => pyruvate + glyceraldehyde-3P (module M00631, partly present):
(1) D-Galacturonate <=> D-Tagaturonate. Reaction R01983. No gene is listed for this step.
(2) D-Tagaturonate <=> D-Altronate. D-Altronate + NAD+ <=> D-Tagaturonate + NADH + H+ (R02555, EC 1.1.1.58). Catalysed by tagaturonate reductase: BC1001_2097.
(3) D-Altronate <=> 2-Dehydro-3-deoxy-D-gluconate. D-Altronate <=> 2-Dehydro-3-deoxy-D-gluconate + H2O (R01540, EC 4.2.1.7). Catalysed by altronate dehydratase large subunit: BC1001_4836.
(4) 2-Dehydro-3-deoxy-D-gluconate <=> 2-Dehydro-3-deoxy-6-phospho-D-gluconate. ATP + 2-Dehydro-3-deoxy-D-gluconate <=> ADP + 2-Dehydro-3-deoxy-6-phospho-D-gluconate (R01541, EC 2.7.1.45). Catalysed by 2-dehydro-3-deoxygluconokinase: BC1001_1504, BC1001_1742.
(5) 2-Dehydro-3-deoxy-6-phospho-D-gluconate <=> Pyruvate + D-Glyceraldehyde 3-phosphate. Reaction R05605 (BC1001_3012), as in step 4 of module M00008.

GABA (gamma-Aminobutyrate) shunt (module M00027, partly present):
(1) L-Glutamate <=> 4-Aminobutanoate. Reaction R00261. No gene is listed for this step.
(2) 4-Aminobutanoate <=> Succinate semialdehyde. 4-Aminobutanoate + 2-Oxoglutarate <=> Succinate semialdehyde + L-Glutamate (R01648, EC 2.6.1.19). Catalysed by 4-aminobutyrate aminotransferase: BC1001_4151.
(3) Succinate semialdehyde <=> Succinate. Succinate semialdehyde + NAD+ + H2O <=> Succinate + NADH + H+ (R00713, EC 1.2.1.16). Catalysed by succinate-semialdehyde dehydrogenase / glutarate-semialdehyde dehydrogenase: BC1001_1558, BC1001_2014, BC1001_4152, BC1001_4828, BC1001_5131. Alternatively: Succinate semialdehyde + NADP+ + H2O <=> Succinate + NADPH + H+ (R00714, EC 1.2.1.16, 1.2.1.79). Catalysed by succinate-semialdehyde dehydrogenase / glutarate-semialdehyde dehydrogenase: BC1001_1558, BC1001_2014, BC1001_4152, BC1001_4828, BC1001_5131.

Methionine degradation (module M00035, partly present):
(1) L-Methionine <=> S-Adenosyl-L-methionine. Orthophosphate + Diphosphate + S-Adenosyl-L-methionine <=> ATP + L-Methionine + H2O (R00177, EC 2.5.1.6). Catalysed by S-adenosylmethionine synthetase: BC1001_0093.
(2) S-Adenosyl-L-methionine <=> S-Adenosyl-L-homocysteine. S-Adenosyl-L-methionine + DNA cytosine <=> S-Adenosyl-L-homocysteine + 5-Methylcytosine in DNA (R04858, EC 2.1.1.37). Catalysed by DNA (cytosine-5)-methyltransferase 1: BC1001_0903.
(3) S-Adenosyl-L-homocysteine <=> L-Homocysteine. S-Adenosyl-L-homocysteine + H2O <=> Adenosine + L-Homocysteine (R00192, EC 3.13.2.1). Catalysed by adenosylhomocysteinase: BC1001_3360.
(4) L-Serine + L-Homocysteine <=> L-Cystathionine. Reaction R01290. No gene is listed for this step.

C1-unit interconversion, prokaryotes (module M00140, partly present):
(1) Tetrahydrofolate <=> 5,10-Methylenetetrahydrofolate. Reaction R00945 (BC1001_0475, BC1001_5837, glyA), as in step 4 of module M00975.
(2) 5,10-Methylenetetrahydrofolate <=> 5,10-Methenyltetrahydrofolate. 5,10-Methylenetetrahydrofolate + NADP+ <=> 5,10-Methenyltetrahydrofolate + NADPH (R01220, EC 1.5.1.5). Catalysed by methylenetetrahydrofolate dehydrogenase (NADP+) / methenyltetrahydrofolate cyclohydrolase: BC1001_2307.
(3) 5,10-Methenyltetrahydrofolate <=> 10-Formyltetrahydrofolate. 5,10-Methenyltetrahydrofolate + H2O <=> 10-Formyltetrahydrofolate + H+ (R01655, EC 3.5.4.9). Catalysed by methylenetetrahydrofolate dehydrogenase (NADP+) / methenyltetrahydrofolate cyclohydrolase: BC1001_2307.
(4) 10-Formyltetrahydrofolate <=> Tetrahydrofolate. Reaction R00943. No gene is listed for this step.

Isoleucine biosynthesis, pyruvate => 2-oxobutanoate (module M00535, partly present):
(1) Pyruvate <=> (R)-2-Methylmalate. Reaction R07399. No gene is listed for this step.
(2) (R)-2-Methylmalate <=> 2-Methylmaleate. (R)-2-Methylmalate <=> 2-Methylmaleate + H2O (R03896, EC 4.2.1.35). Catalysed by 3-isopropylmalate/(R)-2-methylmalate dehydratase large subunit: BC1001_4896; 3-isopropylmalate/(R)-2-methylmalate dehydratase small subunit: BC1001_4898.
(3) 2-Methylmaleate <=> D-erythro-3-Methylmalate. 2-Methylmaleate + H2O <=> D-erythro-3-Methylmalate (R03898, EC 4.2.1.35). Catalysed by 3-isopropylmalate/(R)-2-methylmalate dehydratase large subunit: BC1001_4896; 3-isopropylmalate/(R)-2-methylmalate dehydratase small subunit: BC1001_4898.
(4) D-erythro-3-Methylmalate <=> 2-Oxobutanoate. 2-Oxobutanoate + CO2 + NADH + H+ <=> D-erythro-3-Methylmalate + NAD+ (R00994, EC 1.1.1.85). Catalysed by 3-isopropylmalate dehydrogenase: BC1001_4899.

Und-P-alpha-L-Ara4N biosynthesis, UDP-Glc => UDP-L-Ara4FN => Und-P-alpha-L-Ara4N (module M00761, partly present):
(1) UDP-glucose <=> UDP-glucuronate. UDP-glucose + H2O + 2 NAD+ <=> UDP-glucuronate + 2 NADH + 2 H+ (R00286, EC 1.1.1.22). Catalysed by UDPglucose 6-dehydrogenase: BC1001_1658, BC1001_2627.
(2) UDP-glucuronate <=> UDP-L-Ara4O. Reaction R07658. No gene is listed for this step.
(3) UDP-L-Ara4O <=> UDP-L-Ara4N. Reaction R07659. No gene is listed for this step.
(4) UDP-L-Ara4N <=> UDP-L-Ara4FN. Reaction R07660. No gene is listed for this step.
(5) UDP-L-Ara4FN <=> Undecaprenyl phosphate alpha-L-Ara4FN. UDP-L-Ara4FN + di-trans,poly-cis-Undecaprenyl phosphate <=> Undecaprenyl phosphate alpha-L-Ara4FN + UDP (R07661, EC 2.4.2.53). Catalysed by undecaprenyl-phosphate 4-deoxy-4-formamido-L-arabinose transferase: BC1001_1837.
(6) Undecaprenyl phosphate alpha-L-Ara4FN <=> Undecaprenyl phosphate alpha-L-Ara4N. Undecaprenyl phosphate alpha-L-Ara4FN + H2O <=> Undecaprenyl phosphate alpha-L-Ara4N + Formate (R07662, EC 3.5.1.-). Catalysed by undecaprenyl phosphate-alpha-L-ara4FN deformylase: BC1001_1840.

Assimilatory nitrate reduction, nitrate => ammonia (module M00531, partly present):
(1) Nitrate <=> Nitrite. Nitrite + Acceptor + H2O <=> Nitrate + Reduced acceptor (R00798, EC 1.7.99.-). Catalysed by assimilatory nitrate reductase catalytic subunit: BC1001_2109.
(2) Nitrite <=> Ammonia. Ammonia + 3 NAD+ + 2 H2O <=> Nitrite + 3 NADH + 3 H+ (R00787, EC 1.7.1.15, 1.7.1.4). Catalysed by nitrite reductase (NADH) large subunit: BC1001_2112; nitrite reductase (NADH) small subunit: BC1001_2111; nitrite reductase [NAD(P)H] large subunit: BC1001_2110. Alternatively: Ammonia + 3 NADP+ + 2 H2O <=> Nitrite + 3 NADPH + 3 H+ (R00789, EC 1.7.1.4). Catalysed by nitrite reductase [NAD(P)H] large subunit: BC1001_2110.

Molybdenum cofactor biosynthesis, GTP => molybdenum cofactor (module M00880, partly present):
(1) GTP <=> (8S)-3',8-Cyclo-7,8-dihydroguanosine 5'-triphosphate. Reaction R09394. No gene is listed for this step.
(2) (8S)-3',8-Cyclo-7,8-dihydroguanosine 5'-triphosphate <=> Precursor Z. Reaction R11372. No gene is listed for this step.
(3) Precursor Z <=> Molybdopterin. Precursor Z + 2 Thiocarboxy-[sulfur-carrier protein] <=> Molybdopterin + 2 Sulfur-carrier protein (R09395, EC 2.8.1.12). Catalysed by molybdopterin synthase catalytic subunit: BC1001_1825.
(4) Molybdopterin <=> Adenylated molybdopterin. ATP + Molybdopterin <=> Diphosphate + Adenylated molybdopterin (R09726, EC 2.7.7.75). Catalysed by molybdopterin adenylyltransferase: BC1001_2596.
(5) Adenylated molybdopterin <=> Molybdoenzyme molybdenum cofactor. Adenylated molybdopterin + Molybdate <=> Molybdoenzyme molybdenum cofactor + AMP + H2O (R09735, EC 2.10.1.1). Catalysed by molybdopterin molybdotransferase: BC1001_1827, BC1001_2563.

Methanofuran biosynthesis (module M00935, partly present):
(1) D-Glyceraldehyde 3-phosphate <=> (5-Formylfuran-3-yl)methyl phosphate. (5-Formylfuran-3-yl)methyl phosphate + Orthophosphate + 2 H2O <=> 2 D-Glyceraldehyde 3-phosphate (R10935, EC 4.2.3.153). Catalysed by (5-formylfuran-3-yl)methyl phosphate synthase: BC1001_3966.
(2) (5-Formylfuran-3-yl)methyl phosphate <=> [5-(Aminomethyl)furan-3-yl]methyl phosphate. Reaction R11038. No gene is listed for this step.
(3) [5-(Aminomethyl)furan-3-yl]methyl phosphate <=> [5-(Aminomethyl)furan-3-yl]methyl diphosphate. Reaction R11039. No gene is listed for this step.
(4) New starting compound: L-Tyrosine <=> Tyramine. Reaction R00736. No gene is listed for this step.
(5) Tyramine <=> gamma-Glutamyltyramine. ATP + Tyramine + L-Glutamate <=> ADP + Orthophosphate + gamma-Glutamyltyramine (R10902, EC 6.3.4.24). Catalysed by tyramine---L-glutamate ligase: BC1001_3969.
(6) [5-(Aminomethyl)furan-3-yl]methyl diphosphate + gamma-Glutamyltyramine <=> (4-{4-[2-(gamma-L-Glutamylamino)ethyl]phenoxymethyl}furan-2-yl)methanamine. [5-(Aminomethyl)furan-3-yl]methyl diphosphate + gamma-Glutamyltyramine <=> (4-{4-[2-(gamma-L-Glutamylamino)ethyl]phenoxymethyl}furan-2-yl)methanamine + Diphosphate (R11040, EC 2.5.1.131). Catalysed by (4-(4-[2-(gamma-L-glutamylamino)ethyl]phenoxymethyl)furan-2-yl)methanamine synthase: BC1001_3968.

Thiamine salvage pathway, HMP/HET => TMP (module M00899, partly present):
(1) 5-(2-Hydroxyethyl)-4-methylthiazole <=> 4-Methyl-5-(2-phosphooxyethyl)thiazole. Reaction R04448. No gene is listed for this step.
(2) New starting compound: 4-Amino-5-hydroxymethyl-2-methylpyrimidine <=> 4-Amino-2-methyl-5-(phosphooxymethyl)pyrimidine. ATP + 4-Amino-5-hydroxymethyl-2-methylpyrimidine <=> ADP + 4-Amino-2-methyl-5-(phosphooxymethyl)pyrimidine (R03471, EC 2.7.1.49). Catalysed by hydroxymethylpyrimidine/phosphomethylpyrimidine kinase: BC1001_0642, BC1001_2188.
(3) 4-Amino-2-methyl-5-(phosphooxymethyl)pyrimidine <=> 4-Amino-5-hydroxymethyl-2-methylpyrimidine diphosphate. Reaction R04509 (BC1001_0642, BC1001_2188), as in step 7 of module M00895.
(4) 4-Amino-5-hydroxymethyl-2-methylpyrimidine diphosphate + 4-Methyl-5-(2-phosphooxyethyl)thiazole <=> Thiamin monophosphate. 4-Amino-5-hydroxymethyl-2-methylpyrimidine diphosphate + 4-Methyl-5-(2-phosphooxyethyl)thiazole <=> Diphosphate + Thiamin monophosphate (R03223, EC 2.5.1.3). Catalysed by thiamine-phosphate pyrophosphorylase: BC1001_3211.

C10-C20 isoprenoid biosynthesis, bacteria (module M00364, partly present):
(1) Dimethylallyl diphosphate + Isopentenyl diphosphate <=> Geranyl diphosphate. Dimethylallyl diphosphate + Isopentenyl diphosphate <=> Diphosphate + Geranyl diphosphate (R01658, EC 2.5.1.1). Catalysed by farnesyl diphosphate synthase: BC1001_4953.
(2) Geranyl diphosphate + Isopentenyl diphosphate <=> trans,trans-Farnesyl diphosphate. Geranyl diphosphate + Isopentenyl diphosphate <=> Diphosphate + trans,trans-Farnesyl diphosphate (R02003, EC 2.5.1.10). Catalysed by farnesyl diphosphate synthase: BC1001_4953.
(3) trans,trans-Farnesyl diphosphate + Isopentenyl diphosphate <=> Geranylgeranyl diphosphate. Reaction R02061. No gene is listed for this step.

Polyamine biosynthesis, arginine => agmatine => putrescine => spermidine (module M00133, partly present):
(1) L-Arginine <=> Agmatine. L-Arginine <=> Agmatine + CO2 (R00566, EC 4.1.1.19). Catalysed by arginine decarboxylase: BC1001_0780.
(2) Agmatine <=> Putrescine. Reaction R01157. No gene is listed for this step.
(3) New starting compound: S-Adenosyl-L-methionine <=> S-Adenosylmethioninamine. Reaction R00178. No gene is listed for this step.
(4) S-Adenosylmethioninamine + Putrescine <=> Spermidine. S-Adenosylmethioninamine + Putrescine <=> 5'-Methylthioadenosine + Spermidine (R01920, EC 2.5.1.16). Catalysed by spermidine synthase: BC1001_3035.

Galactose degradation, Leloir pathway, galactose => alpha-D-glucose-1P (module M00632, partly present):
(1) D-Galactose <=> alpha-D-Galactose (R10619, EC 5.1.3.3). Catalysed by aldose 1-epimerase: BC1001_3046, BC1001_5063.
(2) alpha-D-Galactose <=> alpha-D-Galactose 1-phosphate. Reaction R01092. No gene is listed for this step.
(3) alpha-D-Galactose 1-phosphate + UDP-glucose <=> UDP-alpha-D-galactose + D-Glucose 1-phosphate. Reaction R00955. No gene is listed for this step.
(4) UDP-alpha-D-galactose <=> UDP-glucose. UDP-glucose <=> UDP-alpha-D-galactose (R00291, EC 5.1.3.2). Catalysed by UDP-glucose 4-epimerase: BC1001_0688.

Toluene degradation, toluene => benzoate (module M00538, partly present):
(1) Toluene <=> Benzyl alcohol. Benzyl alcohol + 2 Oxidized ferredoxin + H2O <=> Toluene + Oxygen + 2 Reduced ferredoxin + 2 H+ (R02550, EC 1.14.13.-). Catalysed by toluene monooxygenase system protein A: tmoA (BC1001_PA6410); toluene monooxygenase system protein B: tmoB (BC1001_PA6409); toluene monooxygenase system ferredoxin subunit: tmoC (BC1001_PA6408); toluene monooxygenase system protein D: tmoD (BC1001_PA6407); toluene monooxygenase system protein E: tmoE (BC1001_PA6406); toluene monooxygenase electron transfer component: tmoF (BC1001_PA6405).
(2) Benzyl alcohol <=> Benzaldehyde. Reaction R01763. No gene is listed for this step.
(3) Benzaldehyde <=> Benzoate. Benzaldehyde + NAD+ + H2O <=> Benzoate + NADH + H+ (R01419, EC 1.2.1.28). Catalysed by benzaldehyde dehydrogenase (NAD): BC1001_4356, BC1001_4368, BC1001_4386.

Glycogen degradation, glycogen => glucose-6P (module M00855, partly present):
(1) Starch <=> D-Glucose 1-phosphate. Starch + Orthophosphate <=> Amylose + D-Glucose 1-phosphate (R02111, EC 2.4.1.1). Catalysed by glycogen phosphorylase: BC1001_5232; 4-alpha-glucanotransferase: BC1001_4918.
(2) D-Glucose 1-phosphate <=> D-Glucose 6-phosphate (R08639, EC 5.4.2.2). Catalysed by phosphomannomutase / phosphoglucomutase: BC1001_0692.

D-Arginine racemization, D-arginine => L-arginine (module M00947, partly present):
(1) D-Arginine <=> 5-Guanidino-2-oxopentanoate. Reaction R11018. No gene is listed for this step.
(2) 5-Guanidino-2-oxopentanoate <=> L-Arginine. 5-Guanidino-2-oxopentanoate + NADH + H+ + Ammonia <=> L-Arginine + NAD+ + H2O (R11031, EC 1.4.1.25). Catalysed by L-arginine dehydrogenase: BC1001_3931. Alternatively: 5-Guanidino-2-oxopentanoate + NADPH + H+ + Ammonia <=> L-Arginine + NADP+ + H2O (R11032, EC 1.4.1.25). Catalysed by L-arginine dehydrogenase: BC1001_3931.

GDP-DDmanHep biosynthesis, sedoheptulose-7P => GDP-DDmanHep (module M01028, partly present):
(1) Sedoheptulose 7-phosphate <=> D-glycero-alpha-D-manno-Heptose 7-phosphate (R09769, EC 5.3.1.28). Catalysed by D-sedoheptulose 7-phosphate isomerase: BC1001_0134.
(2) D-glycero-alpha-D-manno-Heptose 7-phosphate <=> D-glycero-alpha-D-manno-Heptose 1,7-bisphosphate. Reaction R09770. No gene is listed for this step.
(3) D-glycero-alpha-D-manno-Heptose 1,7-bisphosphate <=> D-glycero-alpha-D-manno-Heptose 1-phosphate. D-glycero-alpha-D-manno-Heptose 1,7-bisphosphate + H2O <=> D-glycero-alpha-D-manno-Heptose 1-phosphate + Orthophosphate (R09771, EC 3.1.3.83). Catalysed by D-glycero-D-manno-heptose 1,7-bisphosphate phosphatase: BC1001_0396, BC1001_5361.
(4) D-glycero-alpha-D-manno-Heptose 1-phosphate <=> GDP-D-glycero-alpha-D-manno-heptose. Reaction R09772. No gene is listed for this step.

Dimethylsulfoniopropionate (DMSP) degradation, demethylation pathway, DMSP => methanethiol (module M00990, partly present):
(1) S,S-Dimethyl-beta-propiothetin <=> 3-(Methylthio)propanoate. Reaction R10333. No gene is listed for this step.
(2) 3-(Methylthio)propanoate <=> 3-(Methylthio)propanoyl-CoA. ATP + 3-(Methylthio)propanoate + CoA <=> AMP + Diphosphate + 3-(Methylthio)propanoyl-CoA (R10820, EC 6.2.1.44). Catalysed by 3-(methylthio)propionyl---CoA ligase: BC1001_1688.
(3) 3-(Methylthio)propanoyl-CoA <=> 3-(Methylthio)acryloyl-CoA. 3-(Methylthio)propanoyl-CoA + Acceptor <=> 3-(Methylthio)acryloyl-CoA + Reduced acceptor (R11130, EC 1.3.99.41). Catalysed by 3-(methylsulfanyl)propanoyl-CoA dehydrogenase: BC1001_0375, BC1001_2613.
(4) 3-(Methylthio)acryloyl-CoA <=> Methanethiol + Acetaldehyde. Reaction R10936. No gene is listed for this step.

Further reactions:
(25R)-3alpha,7alpha,12alpha-Trihydroxy-5beta-cholestan-26-oyl-CoA <=> (25S)-3alpha,7alpha,12alpha-Trihydroxy-5beta-cholestan-26-oyl-CoA (R08734, EC 5.1.99.4). Catalysed by alpha-methylacyl-CoA racemase: BC1001_1331.
(25R)-3alpha,7alpha-Dihydroxy-5beta-cholestanoyl-CoA <=> (25S)-3alpha,7alpha-Dihydroxy-5beta-cholestanoyl-CoA (R08739, EC 5.1.99.4). Catalysed by alpha-methylacyl-CoA racemase: BC1001_1331.
3-Oxopropanoate <=> 3-Hydroxypropanoate. 3-Hydroxypropanoate + NADP+ <=> 3-Oxopropanoate + NADPH + H+ (R09289, EC 1.1.1.-). Catalysed by 3-hydroxypropanoate dehydrogenase: BC1001_5546; 3-hydroxy acid dehydrogenase / malonic semialdehyde reductase: BC1001_0474.
3-Hydroxypropionyl-CoA <=> Propenoyl-CoA. 3-Hydroxypropionyl-CoA <=> Propenoyl-CoA + H2O (R03045, EC 4.2.1.17). Catalysed by enoyl-CoA hydratase: BC1001_3124.
trans,trans-Farnesyl diphosphate <=> Presqualene diphosphate. 2 trans,trans-Farnesyl diphosphate <=> Diphosphate + Presqualene diphosphate (R00702, EC 2.5.1.21). Catalysed by farnesyl-diphosphate farnesyltransferase: BC1001_4577.
Presqualene diphosphate <=> Squalene. Presqualene diphosphate + NADPH + H+ <=> Diphosphate + Squalene + NADP+ (R02872, EC 2.5.1.21). Catalysed by farnesyl-diphosphate farnesyltransferase: BC1001_4577.
3-Oxo-OPC8-CoA <=> OPC6-CoA. OPC6-CoA + Acetyl-CoA <=> CoA + 3-Oxo-OPC8-CoA (R07891, EC 2.3.1.16). Catalysed by acetyl-CoA acyltransferase: BC1001_1686, BC1001_0377, BC1001_1322.
3-Oxo-OPC6-CoA <=> OPC4-CoA. OPC4-CoA + Acetyl-CoA <=> CoA + 3-Oxo-OPC6-CoA (R07895, EC 2.3.1.16). Catalysed by acetyl-CoA acyltransferase: BC1001_1686, BC1001_0377, BC1001_1322.
3-Oxo-OPC4-CoA <=> (+)-7-Isojasmonic acid CoA. (+)-7-Isojasmonic acid CoA + Acetyl-CoA <=> CoA + 3-Oxo-OPC4-CoA (R07899, EC 2.3.1.16). Catalysed by acetyl-CoA acyltransferase: BC1001_1686, BC1001_0377, BC1001_1322.
2-Oxoglutarate + Acetyl-CoA <=> (R)-2-Hydroxybutane-1,2,4-tricarboxylate. Acetyl-CoA + H2O + 2-Oxoglutarate <=> (R)-2-Hydroxybutane-1,2,4-tricarboxylate + CoA (R00271, EC 2.3.3.14). Catalysed by homocitrate synthase NifV: nifV1 (BC1001_PA6327), nifV2 (BC1001_PA6490).
Acetoacetyl-CoA <=> (R)-3-Hydroxybutanoyl-CoA. (R)-3-Hydroxybutanoyl-CoA + NADP+ <=> Acetoacetyl-CoA + NADPH + H+ (R01977, EC 1.1.1.36). Catalysed by acetoacetyl-CoA reductase: BC1001_1790, BC1001_5854.
2-Oxoglutarate <=> L-Glutamate. L-Glutamate + NADP+ + H2O <=> 2-Oxoglutarate + Ammonia + NADPH + H+ (R00248, EC 1.4.1.13, 1.4.1.3). Catalysed by glutamate dehydrogenase (NAD(P)+): BC1001_3007; glutamate synthase (NADPH) large chain: BC1001_3230; glutamate synthase (NADPH) small chain: BC1001_3229.
5'-Methylthioadenosine <=> 5-Methylthio-D-ribose. 5'-Methylthioadenosine + H2O <=> Adenine + 5-Methylthio-D-ribose (R01401, EC 3.2.2.9). Catalysed by adenosylhomocysteine nucleosidase: BC1001_2444.
5'-Methylthioadenosine <=> S-Methyl-5-thio-D-ribose 1-phosphate. 5'-Methylthioadenosine + Orthophosphate <=> Adenine + S-Methyl-5-thio-D-ribose 1-phosphate (R01402, EC 2.4.2.28). Catalysed by purine-nucleoside/S-methyl-5'-thioadenosine phosphorylase / adenosine deaminase: BC1001_1793.
4-Methylthio-2-oxobutanoic acid <=> L-Methionine. 4-Methylthio-2-oxobutanoic acid + L-Glutamate <=> L-Methionine + 2-Oxoglutarate (R07396, EC 2.6.1.57). Catalysed by aromatic-amino-acid transaminase: BC1001_1137, BC1001_3702.
Geranylgeranyl diphosphate <=> Prephytoene diphosphate. 2 Geranylgeranyl diphosphate <=> Diphosphate + Prephytoene diphosphate (R02065, EC 2.5.1.32). Catalysed by 15-cis-phytoene synthase: BC1001_1712.
Prephytoene diphosphate <=> 15-cis-Phytoene. Prephytoene diphosphate <=> Diphosphate + 15-cis-Phytoene (R04218, EC 2.5.1.32). Catalysed by 15-cis-phytoene synthase: BC1001_1712.
trans-Anhydromevalonate 5-phosphate <=> Isopentenyl phosphate. trans-Anhydromevalonate 5-phosphate <=> Isopentenyl phosphate + CO2 (R12895, EC 4.1.1.126). Catalysed by flavin prenyltransferase: BC1001_3164.
Phosphoenolpyruvate <=> Pyruvate. ATP + Pyruvate <=> ADP + Phosphoenolpyruvate (R00200, EC 2.7.1.40). Catalysed by pyruvate kinase: BC1001_2924.
5-Oxopentanoate <=> Glutarate. 5-Oxopentanoate + NAD+ + H2O <=> Glutarate + NADH + H+ (R02401, EC 1.2.1.20). Catalysed by succinate-semialdehyde dehydrogenase / glutarate-semialdehyde dehydrogenase: BC1001_1558, BC1001_2014, BC1001_4152, BC1001_4828, BC1001_5131.
Glutarate <=> Glutaryl-CoA. Glutarate + Succinyl-CoA <=> Glutaryl-CoA + Succinate (R13035, EC 2.8.3.-). Catalysed by glutaryl-CoA transferase: BC1001_2470.
Glutaryl-CoA <=> Crotonoyl-CoA. Glutaryl-CoA + Electron-transferring flavoprotein <=> Crotonoyl-CoA + Reduced electron-transferring flavoprotein + CO2 (R02488, EC 1.3.8.6). Catalysed by glutaryl-CoA dehydrogenase: BC1001_0486.
L-Lysine <=> D-Lysine (R00460, EC 5.1.1.10). Catalysed by amino-acid racemase: BC1001_2312.
D-Lysine <=> 6-Amino-2-oxohexanoate (R13034). Catalysed by D-lysine oxidase: BC1001_3929, BC1001_4171.
Delta1-Piperideine-2-carboxylate <=> L-Pipecolate. L-Pipecolate + NADP+ <=> Delta1-Piperideine-2-carboxylate + NADPH + H+ (R02203, EC 1.5.1.1). Catalysed by 1-piperideine-2-carboxylate/1-pyrroline-2-carboxylate reductase [NAD(P)H]: BC1001_5631.
L-2-Aminoadipate 6-semialdehyde <=> L-2-Aminoadipate (R13037). Catalysed by L-aminoadipate-semialdehyde dehydrogenase: BC1001_5034.
L-2-Aminoadipate <=> 2-Oxoadipate. L-2-Aminoadipate + 2-Oxoglutarate <=> 2-Oxoadipate + L-Glutamate (R01939, EC 2.6.1.39). Catalysed by 2-aminoadipate transaminase: BC1001_0924, BC1001_5036.
D-Glycerate <=> 2-Phospho-D-glycerate. D-Glycerate + ATP <=> 2-Phospho-D-glycerate + ADP (R08572, EC 2.7.1.165). Catalysed by glycerate 2-kinase: BC1001_1707.
Uridine <=> alpha-D-Ribose 1-phosphate. Uridine + Orthophosphate <=> Uracil + alpha-D-Ribose 1-phosphate (R01876, EC 2.4.2.2). Catalysed by purine/pyrimidine-nucleoside phosphorylase: BC1001_4973.
Demethylmenaquinol <=> Menaquinol. Demethylmenaquinol + S-Adenosyl-L-methionine <=> Menaquinol + S-Adenosyl-L-homocysteine (R09736, EC 2.1.1.163). Catalysed by demethylmenaquinone methyltransferase / 2-methoxy-6-polyprenyl-1,4-benzoquinol methylase: BC1001_0364.
D-Xylulose <=> D-Xylulose 5-phosphate. ATP + D-Xylulose <=> ADP + D-Xylulose 5-phosphate (R01639, EC 2.7.1.17). Catalysed by xylulokinase: BC1001_2889, BC1001_2902.
p-Tolualdehyde <=> Toluate. p-Tolualdehyde + NADP+ + H2O <=> Toluate + NADPH + H+ (R05289, EC 1.2.1.28). Catalysed by benzaldehyde dehydrogenase (NAD): BC1001_4356, BC1001_4368, BC1001_4386.
2-Methylbenzaldehyde <=> o-Toluate. 2-Methylbenzaldehyde + NADP+ + H2O <=> o-Toluate + NADPH + H+ (R05663, EC 1.2.1.28). Catalysed by benzaldehyde dehydrogenase (NAD): BC1001_4356, BC1001_4368, BC1001_4386.
3-Methylbenzaldehyde <=> m-Methylbenzoate. 3-Methylbenzaldehyde + NADP+ + H2O <=> m-Methylbenzoate + NADPH + H+ (R05664, EC 1.2.1.28). Catalysed by benzaldehyde dehydrogenase (NAD): BC1001_4356, BC1001_4368, BC1001_4386.
Coproporphyrin III <=> Fe-coproporphyrin III. Fe-coproporphyrin III + 2 H+ <=> Coproporphyrin III + Fe2+ (R11329, EC 4.99.1.9). Catalysed by protoporphyrin/coproporphyrin ferrochelatase: BC1001_0447.
L-Galactose <=> L-Galactono-1,4-lactone. L-Galactose + NAD+ <=> L-Galactono-1,4-lactone + NADH + H+ (R07675, EC 1.1.1.122). Catalysed by D-threo-aldose 1-dehydrogenase: BC1001_4837.
Pyruvate <=> L-Alanine. L-Alanine + 2-Oxoglutarate <=> Pyruvate + L-Glutamate (R00258, EC 2.6.1.2). Catalysed by alanine-synthesizing transaminase: BC1001_1832.
Formylmethanofuran <=> 5-Formyl-5,6,7,8-tetrahydromethanopterin. Formylmethanofuran + 5,6,7,8-Tetrahydromethanopterin <=> Methanofuran + 5-Formyl-5,6,7,8-tetrahydromethanopterin (R03390, EC 2.3.1.101). Catalysed by formylmethanofuran--tetrahydromethanopterin N-formyltransferase: BC1001_3973.
5-Formyl-5,6,7,8-tetrahydromethanopterin <=> 5,10-Methenyltetrahydromethanopterin. 5,10-Methenyltetrahydromethanopterin + H2O <=> 5-Formyl-5,6,7,8-tetrahydromethanopterin + H+ (R03464, EC 3.5.4.27). Catalysed by methenyltetrahydromethanopterin cyclohydrolase: BC1001_3948.
N-Acetyl-L-citrulline <=> L-Citrulline. N-Acetyl-L-citrulline + H2O <=> Acetate + L-Citrulline (R09107, EC 3.5.1.16). Catalysed by acetylornithine deacetylase: BC1001_1721, BC1001_3793.
Anthraniloyl-CoA <=> 2-Methylquinolin-4-ol. Anthraniloyl-CoA + 2 Malonyl-CoA <=> 2-Methylquinolin-4-ol + 3 CO2 + 3 CoA (R12049, EC 2.3.1.-). Catalysed by acyl carrier protein: BC1001_2546, BC1001_2690, BC1001_2691.
Indoleglycerol phosphate <=> Indole. Indoleglycerol phosphate <=> Indole + D-Glyceraldehyde 3-phosphate (R02340, EC 4.2.1.20). Catalysed by tryptophan synthase alpha chain: BC1001_4906; tryptophan synthase beta chain: BC1001_4904.
Nitrogen <=> Ammonia. 16 ATP + Nitrogen + 8 Reduced ferredoxin + 8 H+ + 16 H2O <=> 16 Orthophosphate + 16 ADP + 8 Oxidized ferredoxin + 2 Ammonia + Hydrogen (R05185, EC 1.18.6.1). Catalysed by nitrogenase molybdenum-iron protein alpha chain: nifD2 (BC1001_PA6476); nitrogenase iron protein NifH: nifH1 (BC1001_PA6446), nifH2 (BC1001_PA6477); nitrogenase molybdenum-iron protein beta chain: nifK (BC1001_PA6475).
Acetate <=> Acetyl-CoA. ATP + Acetate + CoA <=> AMP + Diphosphate + Acetyl-CoA (R00235, EC 6.2.1.1). Catalysed by acetyl-CoA synthetase: BC1001_1157, BC1001_3824.
L-Gulonate <=> L-Gulono-1,4-lactone. L-Gulono-1,4-lactone + H2O <=> L-Gulonate (R02933, EC 3.1.1.17). Catalysed by gluconolactonase: BC1001_0567, BC1001_4344, BC1001_4435.
5,10-Methylenetetrahydrofolate <=> 5-Methyltetrahydrofolate. 5-Methyltetrahydrofolate + NAD+ <=> 5,10-Methylenetetrahydrofolate + NADH + H+ (R07168, EC 1.5.1.54). Catalysed by methylenetetrahydrofolate reductase (NADH): BC1001_3358.
L-4-Hydroxyphenylglycine + L-Arginine + L-Serine <=> Nocardicin G. 5 ATP + 3 L-4-Hydroxyphenylglycine + L-Arginine + L-Serine + H2O <=> 5 AMP + 5 Diphosphate + Nocardicin G + L-4-Hydroxyphenylglycyl-L-arginine (R10880). Catalysed by MbtH protein: BC1001_1215.
Phosphoenolpyruvate <=> 3-Phosphonopyruvate (R00661, EC 5.4.2.9). Catalysed by phosphoenolpyruvate phosphomutase: BC1001_5203.
3-Phosphonopyruvate <=> Phosphonoacetaldehyde. 3-Phosphonopyruvate <=> Phosphonoacetaldehyde + CO2 (R04053, EC 4.1.1.82). Catalysed by phosphonopyruvate decarboxylase: BC1001_5204.
2-trans,6-trans-Farnesal <=> Farnesoic acid. 2-trans,6-trans-Farnesal + NAD+ + H2O <=> Farnesoic acid + NADH + H+ (R08146, EC 1.2.1.3). Catalysed by aldehyde dehydrogenase (NAD+): BC1001_0591, BC1001_0859, BC1001_1469, BC1001_4649, BC1001_5143, BC1001_5191, BC1001_5245.
Naphthalene <=> cis-1,2-Dihydronaphthalene-1,2-diol. Naphthalene + Oxygen + NADH + H+ <=> cis-1,2-Dihydronaphthalene-1,2-diol + NAD+ (R02968, EC 1.14.12.12). Catalysed by naphthalene 1,2-dioxygenase ferredoxin component: BC1001_0578; naphthalene 1,2-dioxygenase ferredoxin reductase component: BC1001_0575.
Nicotinate <=> 6-Hydroxynicotinate. Nicotinate + H2O + 2 Ferricytochrome <=> 6-Hydroxynicotinate + 2 Ferrocytochrome + 2 H+ (R09473, EC 1.17.2.1). Catalysed by nicotinate dehydrogenase subunit A: BC1001_4281, BC1001_5752; nicotinate dehydrogenase subunit B: BC1001_4280, BC1001_5753.
L-Threonine <=> 2-Oxobutanoate. L-Threonine <=> 2-Oxobutanoate + Ammonia (R00996, EC 4.3.1.19). Catalysed by threonine dehydratase: BC1001_0354, BC1001_1547, BC1001_1722, BC1001_4313.
S-Adenosyl-L-homocysteine <=> S-Ribosyl-L-homocysteine. S-Adenosyl-L-homocysteine + H2O <=> S-Ribosyl-L-homocysteine + Adenine (R00194, EC 3.2.2.9). Catalysed by adenosylhomocysteine nucleosidase: BC1001_2444.
7,8-Dihydroneopterin 3'-triphosphate <=> 6-Pyruvoyltetrahydropterin. 7,8-Dihydroneopterin 3'-triphosphate <=> 6-Pyruvoyltetrahydropterin + Triphosphate (R04286, EC 4.2.3.12). Catalysed by 6-pyruvoyltetrahydropterin/6-carboxytetrahydropterin synthase: BC1001_0060.
L-Serine <=> O-Acetyl-L-serine. L-Serine + Acetyl-CoA <=> O-Acetyl-L-serine + CoA (R00586, EC 2.3.1.30). Catalysed by serine O-acetyltransferase: BC1001_2229, BC1001_4336.
Ammonia <=> L-Glutamine. ATP + L-Glutamate + Ammonia <=> ADP + Orthophosphate + L-Glutamine (R00253, EC 6.3.1.2). Catalysed by glutamine synthetase: BC1001_1611, BC1001_2320, BC1001_4038, ipuC (BC1001_PA6451).
